Pyrimidine catabolism in Homo sapiens
Subsystem of simpleRev_recon3 (sysbiolux/ISB705MetabolicNetworkModeling), a genome-scale metabolic model of Homo sapiens. It holds 34 reactions and 29 genes.

- Pyruvate + D-3-Amino-Isobutanoate <-> 2-Methyl-3-Oxopropanoate + L-Alanine in the mitochondrion. D-3-Amino-Isobutanoate:Pyruvate Aminotransferase, Mitochondrial (EC 2.6.1.40), encoded by AGXT2. PMID 5773299.
- 2-Oxoglutarate + D-3-Amino-Isobutanoate <-> 2-Methyl-3-Oxopropanoate + L-Glutamate in the mitochondrion. (R)-3-Amino-2-Methylpropanoate:2-Oxoglutarate Aminotransferase (EC 2.6.1.22), encoded by ABAT. PMID 5773299.
- Water + 5,6-Dihydrouracil -> Proton + N-Carbamoyl-Beta-Alaninate in the cytosol. Dihydropyrimidinase (5, 6-Dihydrouracil) (EC 3.5.2.2), encoded by DPYS or DPYSL3 or DPYSL2. PMID 8973361.
- Water + 2 Proton + N-Carbamoyl-Beta-Alaninate -> Ammonium + Carbon Dioxide + Beta-Alanine in the cytosol. B-Ureidopropionase (EC 3.5.1.6), encoded by UPB1. PMID 10542323, 12450676.
- Nicotinamide Adenine Dinucleotide Phosphate + 5,6-Dihydrouracil <-> Proton + Nicotinamide Adenine Dinucleotide Phosphate - Reduced + Uracil in the cytosol. Dihydrouracil Dehydrogenase (NADP) (EC 1.3.1.2), encoded by DPYD. PMID 1512248, 8221682. _01-26-05 IT based on Lu et al., JBC,1992,24,17102-17109
- Orthophosphate + Uridine <-> Uracil + Alpha-D-Ribose 1-Phosphate in the cytosol. Pyrimidine-Nucleoside Phosphorylase (Uracil) (EC 2.4.2.2), encoded by UPP1 or UPP2 or UPP1. PMID 11278417, 12084455, 12849978, 7488099. JLR- added reversible form of PYNP2
- Water + Uridine-5'-Monophosphate -> Orthophosphate + Uridine in the lysosome. 5'-Nucleotidase (UMP), Lysosomal (EC 3.1.3.5), encoded by ACP2 or ACP3 or ACP6 or ACP5. Wide specificity for 5'-nucleotides Also see EC 3.1.3.31 IT
- Water + Cytidine 5'-Monophosphate -> Orthophosphate + Cytidine in the lysosome. 5'-Nucleotidase (CMP), Lysosomal (EC 3.1.3.5), encoded by ACP2 or ACP3 or ACP6 or ACP5. Wide specificity for 5'-nucleotides Also see EC 3.1.3.31 IT
- Water + Deoxythymidine-5'-Phosphate -> Orthophosphate + Thymidine in the lysosome. 5'-Nucleotidase (dTMP), Lysosomal (EC 3.1.3.5), encoded by ACP2 or ACP3 or ACP6 or ACP5. Wide specificity for 5'-nucleotides Also see EC 3.1.3.31 IT
- Water + Cytidine-5'-Triphosphate <-> Proton + Orthophosphate + Cytidine-5'-DIphosphate in the extracellular space. CTP Diphosphohydrolase (EC 3.6.1.5), encoded by ENTPD1 or ENTPD3 or ENTPD8. PMID 15652174, 16752921, 17095758.
- Water + Cytidine-5'-DIphosphate <-> Proton + Orthophosphate + Cytidine 5'-Monophosphate in the extracellular space. CDP Diphosphohydrolase (EC 3.6.1.5), encoded by ENTPD1 or ENTPD3 or ENTPD8. PMID 15652174, 16752921, 17095758.
- Water + Uridine-5'-TrIphosphate -> Proton + Uridine-5'-Monophosphate + Diphosphate in the extracellular space. Uridine Triphosphate Pyrophosphohydrolase (EC 3.6.1.19), encoded by ITPA. PMID 15652174, 16752921, 17095758.
- Nicotinamide Adenine Dinucleotide + 5,6-Dihydrouracil -> Proton + Nicotinamide Adenine Dinucleotide - Reduced + Uracil in the cytosol. 5, 6-Dihydrouracil:NAD+ Oxidoreductase (EC 1.3.1.1), no gene assigned. PMID 1260500.
- Proton + Nicotinamide Adenine Dinucleotide - Reduced + Thymine -> Nicotinamide Adenine Dinucleotide + 5,6-Dihydrothymine in the mitochondrion. 5, 6-Dihydrothymine:NAD+ Oxidoreductase (EC 1.3.1.1), no gene assigned. PMID 1260500, 8615641.
- Water + Deoxyguanosine-5'-Triphosphate <-> Proton + Dgmp + Diphosphate in the extracellular space. 2-Deoxyguanosine 5-Triphosphate Pyrophosphohydrolase (EC 3.6.1.19), encoded by ITPA. PMID 15652174, 16752921, 17095758.
- Water + Deoxythymidine-5'-Triphosphate <-> Proton + Orthophosphate + Deoxythymidine-5'-Diphosphate in the extracellular space. DTTP Nucleotidohydrolase (EC 3.6.1.39), encoded by ENTPD1 or ENTPD3 or ENTPD8. PMID 1320895, 6097526, 6297538.
- Water + Deoxythymidine-5'-Diphosphate <-> Proton + Orthophosphate + Deoxythymidine-5'-Phosphate in the extracellular space. DTDP Diphosphohydrolase (EC 3.6.1.5), encoded by ENTPD1 or ENTPD3 or ENTPD8. PMID 15652174, 16752921, 17095758.
- Water + Deoxyuridine-5'-Triphosphate -> Proton + Diphosphate + Deoxyuridine-5'-Monophosphate in the cytosol. DUTP Diphosphatase (EC 3.6.1.-, 3.6.1.23, 3.6.1.9), no gene assigned.
- Water + Deoxyuridine-5'-Monophosphate -> Orthophosphate + Deoxyuridine in the cytosol. 5'-Nucleotidase (dUMP) (EC 3.1.3.5), encoded by NT5C or NT5C3A. PMID 10899995. Wide specificity for 5'-nucleotides Also see EC 3.1.3.31
- Water + Proton + Deoxycytidylic Acid <-> Ammonium + Deoxyuridine-5'-Monophosphate in the cytosol. DCMP Deaminase (EC 3.5.4.12), encoded by DCTD. PMID 7642519, 7685356.
- Water + Uridine-5'-Monophosphate -> Orthophosphate + Uridine in the cytosol. 5'-Nucleotidase (UMP) (EC 3.1.3.5), encoded by NT5C3A. PMID 11795870. Wide specificity for 5'-nucleotides Also see EC 3.1.3.31
- Water + Cytidine 5'-Monophosphate -> Orthophosphate + Cytidine in the cytosol. 5'-Nucleotidase (CMP) (EC 3.1.3.5), encoded by NT5C3A or NT5C2 or NT5C1A or NT5C or NT5E or NT5C1B. PMID 11795870. Wide specificity for 5'-nucleotides Also see EC 3.1.3.31
- Water + Proton + Cytidine -> Ammonium + Uridine in the cytosol. Cytidine Deaminase (EC 3.5.4.5), encoded by CDA or AICDA. PMID 14744791, 15087440, 7923172, 8001985, 8422236.
- Water + Deoxythymidine-5'-Phosphate -> Orthophosphate + Thymidine in the cytosol. 5'-Nucleotidase (dTMP) (EC 3.1.3.5), encoded by NT5C or NT5C2 or NT5C1A or NT5C3A or NT5E or NT5C1B. PMID 4291247. Wide specificity for 5'-nucleotides Also see EC 3.1.3.31. Not clear whether it is cytosolic but enzymes in this metabolism often are
- Orthophosphate + Thymidine <-> 2-Deoxy-D-Ribose 1-Phosphate + Thymine in the cytosol. Thymidine Phosphorylase (EC 2.4.2.4), encoded by TYMP. PMID 7028324, 718961, 9693094.
- Water + 2-Deoxy-D-Ribose 1-Phosphate -> Orthophosphate + 2-Deoxy-D-Ribose in the cytosol. 2-Deoxy-D-Ribose 1-Phosphate Phosphorylase (EC 3.1.3.10), no gene assigned. PMID 9693094.
- Nicotinamide Adenine Dinucleotide Phosphate + 5,6-Dihydrothymine <-> Proton + Nicotinamide Adenine Dinucleotide Phosphate - Reduced + Thymine in the cytosol. Dihydrothymin Dehydrogenase (NADP) (EC 1.3.1.2), encoded by DPYD. PMID 1512248, 8221682. _01-26-05 IT based on Lu et al., JBC,1992,24,17102-17109
- Proton + Nicotinamide Adenine Dinucleotide - Reduced + Thymine -> Nicotinamide Adenine Dinucleotide + 5,6-Dihydrothymine in the cytosol. 5, 6-Dihydrothymine:NAD+ Oxidoreductase (EC 1.3.1.1), no gene assigned. PMID 1260500, 8615641.
- Water + 5,6-Dihydrothymine -> Proton + 3-Ureidoisobutyrate in the cytosol. Dihydropyrimidinase (Dihydrothymine) (EC 3.5.2.2), encoded by DPYS. Also acts on dihydrothymine and hydantoin. Found not specific evidence in PubMed, but Dihydropyrimidinase is supposed to be in cytosol and catalyze this reaction. Old information
- Water + 2 Proton + 3-Ureidoisobutyrate -> Ammonium + Carbon Dioxide + D-3-Amino-Isobutanoate in the cytosol. Beta-Ureidopropionase (D-3-Amino-Isobutanoate Forming) (EC 3.5.1.6), encoded by UPB1. PMID 11508704, 5773299.
- Water + Proton + Cytosine -> Ammonium + Uracil in the cytosol. Cytosine Deaminase (EC 3.5.4.1), no gene assigned. JLR. Part of a famous suicide gene combination with 5-fluorocytosine
- Water + Proton + Deoxycytidine -> Ammonium + Deoxyuridine in the cytosol. Deoxycytidine Deaminase (EC 3.5.4.14), encoded by CDA or AICDA. PMID 14744791, 15087440, 7923172, 8001985, 8422236.
- Adenosine Triphosphate + Deoxycytidine -> Proton + Adenosine Diphosphate + Deoxycytidylic Acid in the cytosol. ATP:Deoxycitidine 5-Phosphotransferase (EC 2.7.1.74), encoded by DCK. PMID 12036920, 1657002, 213049, 8399394, 9342341, 9593124.
- Water + Deoxycytidylic Acid -> Orthophosphate + Deoxycytidine in the cytosol. 5'-Nucleotidase (dCMP) (EC 3.1.3.5), encoded by NT5C1B or NT5C or NT5C1B or GUCA1A or NT5C1A or NT5C3A or NT5E. PMID 11133996. Wide specificity for 5'-nucleotides Also see EC 3.1.3.31